Limonene and pinene degradation in Ralstonia pseudosolanacearum GMI1000
Subsystem of Ralstonia_solanacearum_GMI1000_SEED_model (cdanielmachado/carveme_paper), a genome-scale metabolic model of Ralstonia pseudosolanacearum GMI1000. It holds 5 reactions and 7 genes.
The model file names no subsystems; reactions are grouped by the subsystem or pathway that their identifiers have in BiGG, VMH, KEGG or MetaCyc, so a group may be only a fragment of its pathway.

1. trans-2-Methyl-5-isopropylhexa-2,5-dienal dehydrogenase (rxn04271_c0), EC 1.2.1.-
   H2O + NAD + trans-2-Methyl-5-isopropylhexa-2,5-dienal <=> NADH + 2 H+ + trans-2-Methyl-5-isopropylhexa-2,5-dienoic acid  (cytosol_0)
   Genes: WP_011001923.1 or RS_RS09985

2. cis-2-Methyl-5-isopropylhexa-2,5-dienal dehydrogenase (rxn04270_c0), EC 1.2.1.-
   H2O + NAD + cis-2-Methyl-5-isopropylhexa-2,5-dienal <=> NADH + 2 H+ + cis-2-Methyl-5-isopropylhexa-2,5-dienoic acid  (cytosol_0)
   Genes: WP_011001923.1 or RS_RS09985

3. 3-Isopropylbut-3-enoyl-CoA thioesterase (rxn04278_c0), EC 3.1.2.-
   H2O + 3-Isopropylbut-3-enoyl-CoA <=> CoA + 2 H+ + 3-Isopropylbut-3-enoic acid  (cytosol_0)
   Genes: RS_RS03025 or WP_011000562.1

4. rxn04238 (rxn04238_c0), EC 3.7.1.-
   H2O + 4-Isopropenyl-2-oxy-cyclohexanecarboxyl-CoA <=> H+ + 3-Isopropenylpimelyl-CoA  (cytosol_0)
   Genes: RS_RS20080

5. limonene-1,2-epoxide hydrolase (rxn04034_c0), EC 3.3.2.8
   H2O + Limonene oxide <=> Limonene-1,2-diol  (cytosol_0)
   Genes: WP_011002505.1 or WP_011002504.1